Mergem of iABA974 (mergem v1.1.0) (AzizBenA/iABA974_SoF1_GEM): Threonine and Lysine Metabolism
Organism: an organism or community that the file does not name
17 reactions and 19 genes.
The model file names no subsystems; reactions are grouped by the subsystem or pathway that their identifiers have in BiGG, VMH, KEGG or MetaCyc, so a group may be only a fragment of its pathway.

1. Aminopropanol dehydrogenase reversible, EC 1.1.1.75, 2.3.1.37
   Aminoacetone + H+ + NADH ⇌ 1-Aminopropan-2-ol + NAD+  (cytosol)
   Genes: AAFOLC_02815
   Rhea 16517, 16518; KEGG R03759; MetaNetX MNXR95894, MNXR192398

2. Aspartate kinase, EC 2.7.2.4
   L-Aspartate + ATP ⇌ 4-Phospho-L-aspartate + ADP  (cytosol)
   Genes: AAFOLC_03620
   Rhea 23776, 23777; KEGG R00480; MetaNetX MNXR96085

3. Aspartate-semialdehyde dehydrogenase, EC 1.2.1.11
   L-Aspartate 4-semialdehyde + NADP+ + Phosphate ⇌ 4-Phospho-L-aspartate + H+ + NADPH  (cytosol)
   Genes: AAFOLC_19405
   Rhea 24284, 24285; KEGG R02291; MetaNetX MNXR96039

4. L-allo-threonine dehydrogenase, EC 1.1.1.381
   L-Allo-threonine + NADP+ ⇌ L-2-Amino-3-oxobutanoate + H+ + NADPH  (cytosol)
   Genes: AAFOLC_09245
   Rhea 30055, 30056; KEGG R10851; MetaNetX MNXR96121

5. Homoserine dehydrogenase (NADPH), EC 1.1.1.3
   L-Homoserine + NADP+ ⇌ L-Aspartate 4-semialdehyde + H+ + NADPH  (cytosol)
   Genes: AAFOLC_14090
   Rhea 15761, 15762; KEGG R01775; MetaNetX MNXR100734

6. Dihydrodipicolinate synthase, EC 4.2.1.52, 4.3.3.7
   L-Aspartate 4-semialdehyde + Pyruvate → 2,3-Dihydrodipicolinate + 2 H2O + H+  (cytosol)
   Genes: AAFOLC_15925 or AAFOLC_19185
   Rhea 14845, 14846; MetaNetX MNXR125801

7. Dihydrodipicolinate reductase (NADPH), EC 1.3.1.26
   2,3-Dihydrodipicolinate + H+ + NADPH → NADP+ + 2,3,4,5-Tetrahydrodipicolinate  (cytosol)
   Genes: AAFOLC_05785
   MetaNetX MNXR134418, MNXR138238

8. Tetrahydrodipicolinate succinylase, EC 2.3.1.117
   H2O + Succinyl-CoA + 2,3,4,5-Tetrahydrodipicolinate → CoA + N-Succinyl-2-L-amino-6-oxoheptanedioate  (cytosol)
   Genes: AAFOLC_01620
   Rhea 17325, 17326; KEGG R04365; MetaNetX MNXR104806, MNXR188900

9. Succinyldiaminopimelate transaminase, EC 2.6.1.17
   2-Oxoglutarate + N-Succinyl-LL-2,6-diaminoheptanedioate ⇌ L-Glutamate + N-Succinyl-2-L-amino-6-oxoheptanedioate  (cytosol)
   Genes: AAFOLC_02700 or AAFOLC_05205 or AAFOLC_10795
   Rhea 11960, 11961; KEGG R04475; MetaNetX MNXR104301

10. Homoserine kinase, EC 2.7.1.39
   ATP + L-Homoserine → ADP + H+ + O-Phospho-L-homoserine  (cytosol)
   Genes: AAFOLC_06385
   Rhea 13985, 13986; KEGG R01771; MetaNetX MNXR100737

11. Threonine synthase, EC 4.2.3.1
   H2O + O-Phospho-L-homoserine → Phosphate + L-Threonine  (cytosol)
   Genes: AAFOLC_14490
   Rhea 10840, 10841; KEGG R01466; MetaNetX MNXR104846

12. Threonine aldolase, EC 4.1.2.48, 4.1.2.5
   L-Threonine → Acetaldehyde + Glycine  (cytosol)
   Genes: AAFOLC_15865
   Rhea 19625, 19626; KEGG R00751; MetaNetX MNXR104833

13. Succinyl-diaminopimelate desuccinylase, EC 3.5.1.18
   H2O + N-Succinyl-LL-2,6-diaminoheptanedioate → LL-2,6-Diaminoheptanedioate + Succinate  (cytosol)
   Genes: AAFOLC_02295 or AAFOLC_12265
   Rhea 22608, 22609; KEGG R02734; MetaNetX MNXR104300

14. Diaminopimelate epimerase, EC 5.1.1.7
   LL-2,6-Diaminoheptanedioate ⇌ Meso-2,6-Diaminoheptanedioate  (cytosol)
   Genes: AAFOLC_01445
   Rhea 15393, 15394; KEGG R02735; MetaNetX MNXR97143

15. Diaminopimelate decarboxylase, EC 4.1.1.20
   Meso-2,6-Diaminoheptanedioate + H+ → CO2 + L-Lysine  (cytosol)
   Genes: AAFOLC_02910
   Rhea 15101, 15102; KEGG R00451; MetaNetX MNXR97141, MNXR190874

16. Lysine decarboxylase, EC 4.1.1.18
   H+ + L-Lysine → 1,5-Diaminopentane + CO2  (cytosol)
   Rhea 22352, 22353; KEGG R00462; MetaNetX MNXR101256, MNXR188327

17. L-allo-Threonine Aldolase, EC 4.1.2.48, 4.1.2.49, 4.1.2.5, 2.1.2.1
   L-Allo-threonine → Acetaldehyde + Glycine  (cytosol)
   Genes: AAFOLC_15865
   Rhea 26210, 26209; MetaNetX MNXR104834